One subsystem of blankName (saracardoso/Metabolic_Models), a genome-scale metabolic model of Homo sapiens: 30 reactions and 6 genes.

- acetyl-[ACP] + H+ + malonyl-[ACP] → [ACP] + acetoacetyl-[ACP] + CO2 in the cytosol. MAR02152 (EC 2.3.1.85, 2.3.1.179), encoded by OXSM or FASN. PMID 11750882, 4452359, 6137188, 7567999, 7834997, 8962082. Closed in the default model.
- acetoacetyl-[ACP] + H+ + NADPH → (R)-3-hydroxybutanoyl-[ACP] + NADP+ in the cytosol. MAR02153 (EC 2.3.1.85, 2.3.1.86, 1.1.1.100), encoded by FASN. PMID 11750882, 4452359, 6137188, 7567999, 7834997, 8962082. Closed in the default model.
- (R)-3-hydroxybutanoyl-[ACP] → but-2-enoyl-[ACP] + H2O in the cytosol. MAR02154 (EC 2.3.1.85, 4.2.1.59), encoded by FASN. PMID 6137188, 8962082. Closed in the default model.
- but-2-enoyl-[ACP] + H+ + NADPH → butyryl-[ACP] + NADP+ in the cytosol. MAR02155 (EC 2.1.3.85, 1.3.1.39), encoded by PECR or MECR or FASN. Closed in the default model.
- butyryl-[ACP] + H+ + malonyl-[ACP] → [ACP] + 3-oxohexanoyl-[ACP] + CO2 in the cytosol. MAR02156 (EC 2.3.1.85, 2.3.1.41, 2.3.1.179), encoded by OXSM or FASN. PMID 11750882, 4452359, 6137188, 7567999, 7834997, 8962082. Closed in the default model.
- 3-oxohexanoyl-[ACP] + H+ + NADPH → D-3-hydroxyhexanoyl-[ACP] + NADP+ in the cytosol. MAR02157 (EC 2.3.1.85, 2.3.1.86, 1.1.1.100), encoded by FASN. PMID 11750882, 4452359, 6137188, 7567999, 7834997, 8962082. Closed in the default model.
- D-3-hydroxyhexanoyl-[ACP] → (2E)-hexenoyl-[ACP] + H2O in the cytosol. MAR02158 (EC 2.3.1.85, 4.2.1.59), encoded by FASN. PMID 7567999. Closed in the default model.
- (2E)-hexenoyl-[ACP] + H+ + NADPH → hexanoyl-[ACP] + NADP+ in the cytosol. MAR02159 (EC 2.3.1.85, 1.3.1.39), encoded by FASN. PMID 7567999. Closed in the default model.
- H+ + hexanoyl-[ACP] + malonyl-[ACP] → [ACP] + 3-oxooctanoyl-[ACP] + CO2 in the cytosol. MAR02160 (EC 2.3.1.85, 2.3.1.41, 2.3.1.179), encoded by OXSM or FASN. PMID 11750882, 4452359, 6137188, 7567999, 7834997, 8962082. Closed in the default model.
- 3-oxooctanoyl-[ACP] + H+ + NADPH → (R)-3-hydroxyoctanoyl-[ACP] + NADP+ in the cytosol. MAR02161 (EC 2.3.1.85, 2.3.1.86, 1.1.1.100), encoded by FASN. PMID 11750882, 4452359, 6137188, 7567999, 7834997, 8962082. Closed in the default model.
- (R)-3-hydroxyoctanoyl-[ACP] → (2E)-octenoyl-[ACP] + H2O in the cytosol. MAR02162 (EC 2.3.1.85, 4.2.1.59), encoded by FASN. PMID 7567999. Closed in the default model.
- (2E)-octenoyl-[ACP] + H+ + NADPH → NADP+ + octanoyl-[ACP] in the cytosol. MAR02163 (EC 2.3.1.85, 1.3.1.39), encoded by FASN. PMID 7567999. Closed in the default model.
- H+ + malonyl-[ACP] + octanoyl-[ACP] → [ACP] + 3-oxodecanoyl-[ACP] + CO2 in the cytosol. MAR02164 (EC 2.3.1.85, 2.3.1.41, 2.3.1.179), encoded by OXSM or FASN. PMID 11750882, 4452359, 6137188, 7567999, 7834997, 8962082. Closed in the default model.
- 3-oxodecanoyl-[ACP] + H+ + NADPH → (R)-3-hydroxydecanoyl-[ACP] + NADP+ in the cytosol. MAR02165 (EC 2.3.1.85, 2.3.1.86, 1.1.1.100), encoded by FASN. PMID 11750882, 4452359, 6137188, 7567999, 7834997, 8962082. Closed in the default model.
- (R)-3-hydroxydecanoyl-[ACP] → (2E)-decenoyl-[ACP] + H2O in the cytosol. MAR02166 (EC 2.3.1.85, 4.2.1.59), encoded by FASN. PMID 7567999. Closed in the default model.
- (2E)-decenoyl-[ACP] + H+ + NADPH → decanoyl-[ACP] + NADP+ in the cytosol. MAR02167 (EC 2.3.1.85, 1.3.1.39), encoded by FASN. PMID 7567999. Closed in the default model.
- decanoyl-[ACP] + H+ + malonyl-[ACP] → [ACP] + 3-oxododecanoyl-[ACP] + CO2 in the cytosol. MAR02168 (EC 2.3.1.85, 2.3.1.41, 2.3.1.179), encoded by OXSM or FASN. PMID 11750882, 4452359, 6137188, 7567999, 7834997, 8962082. Closed in the default model.
- 3-oxododecanoyl-[ACP] + H+ + NADPH → D-3-hydroxydodecanoyl-[ACP] + NADP+ in the cytosol. MAR02169 (EC 2.3.1.85, 2.3.1.86, 1.1.1.100), encoded by FASN. PMID 11750882, 4452359, 6137188, 7567999, 7834997, 8962082. Closed in the default model.
- D-3-hydroxydodecanoyl-[ACP] → (2E)-dodecenoyl-[ACP] + H2O in the cytosol. MAR02170 (EC 2.3.1.85, 4.2.1.59), encoded by FASN. PMID 7567999. Closed in the default model.
- (2E)-dodecenoyl-[ACP] + H+ + NADPH → dodecanoyl-[ACP] + NADP+ in the cytosol. MAR02171 (EC 2.3.1.85, 1.3.1.39), encoded by FASN. PMID 7567999. Closed in the default model.
- dodecanoyl-[ACP] + H+ + malonyl-[ACP] → [ACP] + 3-oxotetradecanoyl-[ACP] + CO2 in the cytosol. MAR02173 (EC 2.3.1.85, 2.3.1.41, 2.3.1.179), encoded by OXSM or FASN. PMID 11750882, 4452359, 6137188, 7567999, 7834997, 8962082. Closed in the default model.
- 3-oxotetradecanoyl-[ACP] + H+ + NADPH → HMA + NADP+ in the cytosol. MAR02174 (EC 2.3.1.85, 2.3.1.86, 1.1.1.100), encoded by FASN. PMID 11750882, 4452359, 6137188, 7567999, 7834997, 8962082. Closed in the default model.
- HMA → (2E)-tetradecenoyl-[ACP] + H2O in the cytosol. MAR02175 (EC 2.3.1.85, 4.2.1.59), encoded by FASN. PMID 7567999. Closed in the default model.
- (2E)-tetradecenoyl-[ACP] + H+ + NADPH → NADP+ + tetradecanoyl-[ACP] in the cytosol. MAR02176 (EC 2.3.1.85, 1.3.1.39), encoded by FASN. PMID 7567999. Closed in the default model.
- H+ + malonyl-[ACP] + tetradecanoyl-[ACP] → [ACP] + 3-oxohexadecanoyl-[ACP] + CO2 in the cytosol. MAR02178 (EC 2.3.1.85, 2.3.1.41, 2.3.1.179), encoded by OXSM or FASN. PMID 11750882, 4452359, 6137188, 7567999, 7834997, 8962082. Closed in the default model.
- 3-oxohexadecanoyl-[ACP] + H+ + NADPH → (R)-3-hydroxypalmitoyl-[ACP] + NADP+ in the cytosol. MAR02179 (EC 2.3.1.85, 2.3.1.86, 1.1.1.100), encoded by FASN. PMID 11750882, 4452359, 6137188, 7567999, 7834997, 8962082. Closed in the default model.
- (R)-3-hydroxypalmitoyl-[ACP] → (2E)-hexadecenoyl-[ACP] + H2O in the cytosol. MAR02180 (EC 2.3.1.85, 4.2.1.59), encoded by FASN. PMID 7567999. Closed in the default model.
- (2E)-hexadecenoyl-[ACP] + H+ + NADPH → hexadecanoyl-[ACP] + NADP+ in the cytosol. MAR02181 (EC 2.3.1.85, 1.3.1.39), encoded by FASN. PMID 7567999. Closed in the default model.
- acetyl-CoA + ATP + HCO3- → ADP + H+ + malonyl-CoA + Pi in the cytosol. MAR04156 (EC 6.4.1.2), encoded by ACACB or ACACA. PMID 7732023, 16854592, 18455495, 10677481, 16721829, 17126822, 235695, 24055, 6116153, 6116159, 6116163, 6138355, 7732023, 9099716.
- acetyl-CoA + ATP + HCO3- → ADP + H+ + malonyl-CoA + Pi in the mitochondria. MAR04295 (EC 6.4.1.2), encoded by ACACB. PMID 10677481, 16721829, 17126822, 235695, 24055, 6116153, 6116159, 6116163, 6138355, 7732023, 9099716.

Genes: OXSM, FASN, PECR, MECR, ACACB, ACACA

Subsystem: Fatty acid biosynthesis (even-chain)